Fatty acid biosynthesis in Levilactobacillus brevis
Subsystem of Lactobacillus brevis strain Q (Tjmoutinho/Lactobacillus), a genome-scale metabolic model of Levilactobacillus brevis. It holds 18 reactions and 4 genes.
The model file names no subsystems; reactions are grouped by the subsystem or pathway that their identifiers have in BiGG, VMH, KEGG or MetaCyc, so a group may be only a fragment of its pathway.

1. Dodecanoyl-[acyl-carrier protein]:malonyl-CoA C-acyltransferase(decarboxylating, oxoacyl- and enoyl-reducing) (rxn05324_c), EC 1.3.1.9, 2.3.1.86
   NADH + 2 H+ + (2E)-Dodecenoyl-[acp] -> NAD + Dodecanoyl-ACP  (cytosol)
   Genes: 1580_._134_._peg_._1577

2. dodecanoyl-[acyl-carrier-protein]:malonyl-[acyl-carrier-protein] C-acyltransferase (decarboxylating) (rxn05345_c), EC 2.3.1.179, 2.3.1.180, 2.3.1.41
   Dodecanoyl-ACP + Malonyl-acyl-carrierprotein- -> CO2 + 3-oxotetradecanoyl-acp + ACP  (cytosol)
   Genes: 1580_._134_._peg_._1567 and 1580_._134_._peg_._1571

3. [Acyl-carrier-protein] acetyltransferase (rxn05458_c)
   CoA + H+ + hexadecanoyl-acp <-> Palmitoyl-CoA + ACP  (cytosol)
   Genes: 1580_._134_._peg_._1569

4. Malonyl-CoA:[acyl-carrier-protein] S-malonyltransferase (rxn05465_c), EC 2.3.1.39, 2.3.1.85, 2.3.1.86
   H+ + Malonyl-CoA + ACP <-> CoA + Malonyl-acyl-carrierprotein-  (cytosol)
   Genes: 1580_._134_._peg_._1569

5. butyryl-[acyl-carrier protein]:malonyl-[acyl-carrier-protein] C-acyltransferase (decarboxylating) (rxn05346_c), EC 2.3.1.179, 2.3.1.180, 2.3.1.41
   Butyryl-ACP + Malonyl-acyl-carrierprotein- -> CO2 + 3-Oxohexanoyl-[acp] + ACP  (cytosol)
   Genes: 1580_._134_._peg_._1567 and 1580_._134_._peg_._1571

6. acetyl-CoA:[acyl-carrier-protein] S-acetyltransferase (rxn05349_c), EC 2.3.1.179, 2.3.1.180, 2.3.1.38
   Acetyl-CoA + ACP <-> CoA + Acetyl-ACP  (cytosol)
   Genes: 1580_._134_._peg_._1567 and 1580_._134_._peg_._1571

7. Acyl-[acyl-carrier-protein]:malonyl-[acyl-carrier-protein] C-acyltransferase (decarboxylating) (rxn05347_c), EC 2.3.1.179, 2.3.1.180, 2.3.1.41
   Malonyl-acyl-carrierprotein- + Acetyl-ACP -> CO2 + Acetoacetyl-ACP + ACP  (cytosol)
   Genes: 1580_._134_._peg_._1567 and 1580_._134_._peg_._1571

8. hexanoyl-[acyl-carrier protein]:malonyl-[acyl-carrier-protein] C-acyltransferase (decarboxylating) (rxn05350_c), EC 2.3.1.179, 2.3.1.180, 2.3.1.41
   H+ + Hexanoyl-ACP + Malonyl-acyl-carrierprotein- -> CO2 + 3-oxooctanoyl-acp + ACP  (cytosol)
   Genes: 1580_._134_._peg_._1567 and 1580_._134_._peg_._1571

9. Decanoyl-[acyl-carrier protein]:malonyl-[acyl-carrier-protein] C-acyltransferase (decarboxylating) (rxn05348_c), EC 2.3.1.179, 2.3.1.180, 2.3.1.41
   Decanoyl-ACP + Malonyl-acyl-carrierprotein- -> CO2 + 3-oxododecanoyl-acp + ACP  (cytosol)
   Genes: 1580_._134_._peg_._1567 and 1580_._134_._peg_._1571

10. Tetradecanoyl-[acyl-carrier protein]:malonyl-[acyl-carrier-protein] C-acyltransferase (decarboxylating) (rxn05344_c), EC 2.3.1.179, 2.3.1.180, 2.3.1.41
   Myristoyl-ACP + Malonyl-acyl-carrierprotein- -> CO2 + 3-oxohexadecanoyl-acp + ACP  (cytosol)
   Genes: 1580_._134_._peg_._1567 and 1580_._134_._peg_._1571

11. Octanoyl-[acyl-carrier protein]:malonyl-[acyl-carrier-protein] C-acyltransferase (decarboxylating) (rxn05343_c), EC 2.3.1.179, 2.3.1.180, 2.3.1.41
   Octanoyl-ACP + Malonyl-acyl-carrierprotein- -> CO2 + 3-oxodecanoyl-acp + ACP  (cytosol)
   Genes: 1580_._134_._peg_._1567 and 1580_._134_._peg_._1571

12. Decanoyl-[acyl-carrier protein]:malonyl-CoA C-acyltransferase(decarboxylating, oxoacyl- and enoyl-reducing) (rxn05327_c), EC 1.3.1.9, 2.3.1.86
   NADH + 2 H+ + (2E)-Decenoyl-[acp] -> NAD + Decanoyl-ACP  (cytosol)
   Genes: 1580_._134_._peg_._1577

13. Butyryl-[acyl-carrier protein]:malonyl-CoA C-acyltransferase(decarboxylating, oxoacyl- and enoyl-reducing) (rxn05322_c), EC 1.3.1.9, 2.3.1.86
   NADH + 2 H+ + But-2-enoyl-[acyl-carrier protein] -> NAD + Butyryl-ACP  (cytosol)
   Genes: 1580_._134_._peg_._1577

14. rxn07579 (rxn07579_c), EC 1.3.1.-, 1.3.1.9
   NADH + H+ + (2E)-Octadecenoyl-[acp] <-> NAD + Stearoyl-[acyl-carrier protein]  (cytosol)
   Genes: 1580_._134_._peg_._1577

15. Octanoyl-[acyl-carrier protein]:malonyl-CoA C-acyltransferase(decarboxylating, oxoacyl- and enoyl-reducing) (rxn05325_c), EC 1.3.1.9, 2.3.1.86
   NADH + H+ + (2E)-Octenoyl-[acp] -> NAD + Octanoyl-ACP  (cytosol)
   Genes: 1580_._134_._peg_._1577

16. Hexadecanoyl-[acyl-carrier protein]:malonyl-CoA C-acyltransferase(decarboxylating, oxoacyl- and enoyl-reducing) (rxn05328_c), EC 1.3.1.9, 2.3.1.86
   NADH + H+ + (2E)-Hexadecenoyl-[acp] -> NAD + hexadecanoyl-acp  (cytosol)
   Genes: 1580_._134_._peg_._1577

17. Tetradecanoyl-[acyl-carrier protein]:malonyl-CoA C-acyltransferase(decarboxylating, oxoacyl- and enoyl-reducing) (rxn05323_c), EC 1.3.1.9, 2.3.1.86
   NADH + 2 H+ + (2E)-Tetradecenoyl-[acp] -> NAD + Myristoyl-ACP  (cytosol)
   Genes: 1580_._134_._peg_._1577

18. Hexanoyl-[acyl-carrier protein]:malonyl-CoA C-acyltransferase(decarboxylating, oxoacyl- and enoyl-reducing) (rxn05326_c), EC 1.3.1.9, 2.3.1.86
   NADH + H+ + (2E)-Hexenoyl-[acp] -> NAD + Hexanoyl-ACP  (cytosol)
   Genes: 1580_._134_._peg_._1577